methyl tert-butyl ether degradation in an organism or community that the file does not name
Subsystem of CC (cumbof/muODE), a genome-scale metabolic model of an organism or community that the file does not name. It holds 39 reactions and 3 genes.

- CoA + 3-Oxoadipyl-CoA => Acetyl-CoA + Succinyl-CoA in the cytosol. Succinyl-CoA:acetyl-CoA C-acyltransferase (EC 2.3.1.16, 2.3.1.9), encoded by CP102277_1_854 or CP102277_1_857.
- 2 Acetyl-CoA <=> CoA + Acetoacetyl-CoA in the cytosol. Acetyl-CoA:acetyl-CoA C-acetyltransferase (EC 2.3.1.16, 2.3.1.9), encoded by CP102277_1_854 or CP102277_1_857.
- NAD + (S)-3-Hydroxybutyryl-CoA <=> H+ + NADH + Acetoacetyl-CoA in the cytosol. (S)-3-Hydroxybutanoyl-CoA:NAD+ oxidoreductase (EC 1.1.1.35), encoded by CP102277_1_859.
- Acetyl-CoA + Propionyl-CoA <=> CoA + 2-Methylacetoacetyl-CoA in the cytosol. acetyl-CoA:propanoyl-CoA 2-C-acetyltransferase (EC 2.3.1.16, 2.3.1.9), encoded by CP102277_1_854 or CP102277_1_857.
- Acetyl-CoA + Butyryl-CoA <=> CoA + 3-Oxohexanoyl-CoA in the cytosol. butanoyl-CoA:acetyl-CoA C-butanoyltransferase (EC 2.3.1.16, 2.3.1.9), encoded by CP102277_1_854 or CP102277_1_857.
- NAD + (S)-Hydroxyhexanoyl-CoA <=> H+ + NADH + 3-Oxohexanoyl-CoA in the cytosol. (S)-Hydroxyhexanoyl-CoA:NAD+ oxidoreductase (EC 1.1.1.35), encoded by CP102277_1_859.
- Acetyl-CoA + Octanoyl-CoA <=> CoA + 3-Oxodecanoyl-CoA in the cytosol. Octanoyl-CoA:acetyl-CoA C-acyltransferase (EC 2.3.1.16, 2.3.1.9), encoded by CP102277_1_854 or CP102277_1_857.
- NAD + (S)-Hydroxydecanoyl-CoA <=> H+ + NADH + 3-Oxodecanoyl-CoA in the cytosol. (S)-Hydroxydecanoyl-CoA:NAD+ oxidoreductase (EC 1.1.1.35), encoded by CP102277_1_859.
- Acetyl-CoA + Myristoyl-CoA <=> CoA + 3-Oxopalmitoyl-CoA in the cytosol. myristoyl-CoA:acetylCoA C-myristoyltransferase (EC 2.3.1.16, 2.3.1.9), encoded by CP102277_1_854 or CP102277_1_857.
- NAD + (S)-3-Hydroxyhexadecanoyl-CoA <=> H+ + NADH + 3-Oxopalmitoyl-CoA in the cytosol. (S)-3-Hydroxyhexadecanoyl-CoA:NAD+ oxidoreductase (EC 1.1.1.35), encoded by CP102277_1_859.
- Acetyl-CoA + Decanoyl-CoA <=> CoA + 3-Oxododecanoyl-CoA in the cytosol. Decanoyl-CoA:acetyl-CoA C-acyltransferase (EC 2.3.1.16, 2.3.1.9), encoded by CP102277_1_854 or CP102277_1_857.
- NAD + (S)-3-Hydroxydodecanoyl-CoA <=> H+ + NADH + 3-Oxododecanoyl-CoA in the cytosol. (S)-3-Hydroxydodecanoyl-CoA:NAD+ oxidoreductase (EC 1.1.1.35), encoded by CP102277_1_859.
- Acetyl-CoA + Hexanoyl-CoA <=> CoA + 3-Oxooctanoyl-CoA in the cytosol. Hexanoyl-CoA:acetyl-CoA C-acyltransferase (EC 2.3.1.16, 2.3.1.9), encoded by CP102277_1_854 or CP102277_1_857.
- NAD + (S)-Hydroxyoctanoyl-CoA <=> H+ + NADH + 3-Oxooctanoyl-CoA in the cytosol. (S)-Hydroxyoctanoyl-CoA:NAD+ oxidoreductase (EC 1.1.1.35), encoded by CP102277_1_859.
- CoA + Benzoyl acetyl-CoA <=> H+ + Acetyl-CoA + Benzoyl-CoA in the cytosol. rxn03796 (EC 2.3.1.16, 2.3.1.9), encoded by CP102277_1_854 or CP102277_1_857.
- Acetyl-CoA + Acyl-CoA <=> CoA + 3-Oxoacyl-CoA in the cytosol. Acyl-CoA:acetyl-CoA C-acyltransferase (EC 2.3.1.16, 2.3.1.9), encoded by CP102277_1_854 or CP102277_1_857.
- NAD + (S)-3-Hydroxyacyl-CoA <=> H+ + NADH + 3-Oxoacyl-CoA in the cytosol. (3S)-3-Hydroxyacyl-CoA:NAD+ oxidoreductase (EC 1.1.1.35), encoded by CP102277_1_859.
- Acetyl-CoA + Lauroyl-CoA <=> CoA + 3-Oxotetradecanoyl-CoA in the cytosol. Lauroyl-CoA:acetyl-CoA C-acyltransferase (EC 2.3.1.16, 2.3.1.9), encoded by CP102277_1_854 or CP102277_1_857.
- H+ + NADH + 3-Oxotetradecanoyl-CoA => NAD + (S)-3-Hydroxytetradecanoyl-CoA in the cytosol. (S)-3-Hydroxytetradecanoyl-CoA:NAD+ oxidoreductase (EC 1.1.1.35), encoded by CP102277_1_859.
- Acetyl-CoA + OPC6-CoA <=> CoA + 3-Oxo-OPC8-CoA in the cytosol. rxn07681 (EC 2.3.1.16, 2.3.1.9), encoded by CP102277_1_854 or CP102277_1_857.
- NAD + 3-Hydroxy-OPC8-CoA <=> H+ + NADH + 3-Oxo-OPC8-CoA in the cytosol. rxn07680 (EC 1.1.1.35), encoded by CP102277_1_859.
- Acetyl-CoA + OPC4-CoA <=> CoA + 3-Oxo-OPC6-CoA in the cytosol. rxn07685 (EC 2.3.1.16, 2.3.1.9), encoded by CP102277_1_854 or CP102277_1_857.
- NAD + 3-Hydroxy-OPC6-CoA <=> H+ + NADH + 3-Oxo-OPC6-CoA in the cytosol. rxn07684 (EC 1.1.1.35), encoded by CP102277_1_859.
- Acetyl-CoA + (+)-7-Isojasmonic acid CoA <=> CoA + 3-Oxo-OPC4-CoA in the cytosol. rxn07689 (EC 2.3.1.16, 2.3.1.9), encoded by CP102277_1_854 or CP102277_1_857.
- NAD + 3-Hydroxy-OPC4-CoA <=> H+ + NADH + 3-Oxo-OPC4-CoA in the cytosol. rxn07688 (EC 1.1.1.35), encoded by CP102277_1_859.
- Acetyl-CoA + (4Z,7Z,10Z,13Z,16Z,19Z)-Docosahexaenoyl-CoA <=> CoA + (6Z,9Z,12Z,15Z,18Z,21Z)-3-Oxotetracosahexa-6,9,12,15,18,21-enoyl-CoA in the cytosol. rxn07727 (EC 2.3.1.16, 2.3.1.9), encoded by CP102277_1_854 or CP102277_1_857.
- Acetyl-CoA + (4Z,7Z,10Z,13Z,16Z)-Docosapentaenoyl-CoA <=> CoA + (6Z,9Z,12Z,15Z,18Z)-3-Oxotetracosapenta-6,9,12,15,18-enoyl-CoA in the cytosol. rxn07743 (EC 2.3.1.16, 2.3.1.9), encoded by CP102277_1_854 or CP102277_1_857.
- CoA + 7-Methyl-3-oxo-6-octenoyl-CoA <=> Acetyl-CoA + 5-Methylhex-4-enoyl-CoA in the cytosol. 7-methyl-3-oxo-6-octenoyl-CoA:acetyl-CoA C-acyltransferase (EC 2.3.1.16, 2.3.1.9), encoded by CP102277_1_854 or CP102277_1_857.
- CoA + 5-Methyl-3-oxo-4-hexenoyl-CoA <=> H+ + Acetyl-CoA + Dimethylacryloyl-CoA in the cytosol. 3-methylcrotonyl-CoA:acetyl-CoA C-acyltransferase (EC 2.3.1.16, 2.3.1.9), encoded by CP102277_1_854 or CP102277_1_857.
- NAD + 3alpha,7alpha,24-Trihydroxy-5beta-cholestanoyl-CoA <=> H+ + NADH + 3alpha,7alpha-Dihydroxy-5beta-24-oxocholestanoyl-CoA in the cytosol. 3alpha,7alpha,24-trihydroxy-5beta-cholestanoyl-CoA:NAD+ oxidoreductase (EC 1.1.1.35), encoded by CP102277_1_859.
- CoA + 3alpha,7alpha-Dihydroxy-5beta-24-oxocholestanoyl-CoA => Propionyl-CoA + Chenodeoxyglycocholoyl-CoA in the cytosol. acetyl-CoA C-acyltransferase, putative / 3-ketoacyl-CoA thiolase, putative (EC 2.3.1.16, 2.3.1.9), encoded by CP102277_1_854 or CP102277_1_857.
- NAD + 3alpha,7alpha,12alpha,24-Tetrahydroxy-5beta-cholestanoyl-CoA <=> H+ + NADH + 3alpha,7alpha,12alpha-Trihydroxy-5beta-24-oxocholestanoyl-CoA in the cytosol. 3alpha,7alpha,12alpha,24-tetrahydroxy-5beta-cholestanoyl-CoA:NAD+ oxidoreductase (EC 1.1.1.35), encoded by CP102277_1_859.
- NAD + (24R,25R)-3alpha,7alpha,12alpha,24-Tetrahydroxy-5beta-cholestan-26- oyl-CoA <=> H+ + NADH + 3alpha,7alpha,12alpha-Trihydroxy-5beta-24-oxocholestanoyl-CoA in the cytosol. 3alpha,7alpha,12alpha,24-tetrahydroxy-5beta-cholestanoyl-CoA:NAD+ oxidoreductase (EC 1.1.1.35), encoded by CP102277_1_859.
- NAD + (Hydroxymethylphenyl)succinyl-CoA <=> H+ + NADH + Benzoylsuccinyl-CoA in the cytosol. (3S)-3-Hydroxyacyl-CoA:NAD+ oxidoreductase (EC 1.1.1.35), encoded by CP102277_1_859.
- H+ + NADH + 3-Oxoadipyl-CoA => NAD + (3S)-3-Hydroxyadipyl-CoA in the cytosol. (S)-3-hydroxyacyl-CoA:NAD+ oxidoreductase (EC 1.1.1.35), encoded by CP102277_1_859.
- NAD + 3-Hydroxy-5-methylhex-4-enoyl-CoA <=> H+ + NADH + 5-Methyl-3-oxo-4-hexenoyl-CoA in the cytosol. 3-hydroxy-5-methylhex-4-enoyl-CoA:NAD+ oxidoreductase (EC 1.1.1.35), encoded by CP102277_1_859.
- NAD + (S)-3-Hydroxyoctadecanoyl-CoA => H+ + NADH + 3-Oxostearoyl-CoA in the cytosol. 3-hydroxyacyl-CoA dehydrogenase (3-oxooctadecanoyl-CoA) (EC 1.1.1.35), encoded by CP102277_1_859.
- CoA + 3-Oxostearoyl-CoA => H+ + Acetyl-CoA + Palmitoyl-CoA in the cytosol. 3-ketoacyl-CoA thiolase (EC 2.3.1.16, 2.3.1.9), encoded by CP102277_1_854 or CP102277_1_857.
- NAD + (2R)-3-hydroxy-2-methylpropanoate <=> H+ + NADH + (2S)-2-methyl-3-oxopropanoate in the cytosol. 3-Hydroxy-2-methylpropanoate:NAD+ oxidoreductase (EC 1.1.1.35), encoded by CP102277_1_859.

Genes: CP102277_1_854, CP102277_1_857, CP102277_1_859